Degradation of flavonoids - Pectobacterium parmentieri SCC3193
KEGG pathway pec00946
Organism: Pectobacterium parmentieri SCC3193 (Prokaryotes > Bacteria > Enterobacteria > Pectobacterium)
Derived from the reference map by orthology, which does not show that the pathway is active here.
Class: Metabolism > Biosynthesis of other secondary metabolites

Reactions:
Daidzin => Daidzein. Daidzin + H2O <=> Daidzein + beta-D-Glucose (R13051, EC 3.2.1.21). Catalysed by beta-glucosidase: W5S_2900.
Genistin => Genistein. Genistin + H2O <=> Genistein + beta-D-Glucose (R13052, EC 3.2.1.21). Catalysed by beta-glucosidase: W5S_2900.
Isoquercitrin => Quercetin. Isoquercitrin + H2O <=> Quercetin + beta-D-Glucose (R13065, EC 3.2.1.21). Catalysed by beta-glucosidase: W5S_2900.
Naringenin 7-O-beta-D-glucoside => Naringenin. Naringenin 7-O-beta-D-glucoside + H2O <=> Naringenin + beta-D-Glucose (R13081, EC 3.2.1.21). Catalysed by beta-glucosidase: W5S_2900.
